Alanine and Aspartate Metabolism in an organism or community that the file does not name
Subsystem of GCF_964248195.1 (pascalaldo/bigg_models_data), a genome-scale metabolic model of an organism or community that the file does not name. It holds 9 reactions and 16 genes.
The model file names no subsystems; reactions are grouped by the subsystem or pathway that their identifiers have in BiGG, VMH, KEGG or MetaCyc, so a group may be only a fragment of its pathway.

- L-Alanine <=> D-Alanine in the cytosol. Alanine racemase (EC 5.1.1.1), encoded by CLOINNGCF_964248195_04520 or CLOINNGCF_964248195_05485 or CLOINNGCF_964248195_08470 or CLOINNGCF_964248195_18130.
- 2-Oxoglutarate + L-Alanine <=> L-Glutamate + Pyruvate in the cytosol. L-alanine transaminase (EC 2.6.1.2), encoded by CLOINNGCF_964248195_02905 or CLOINNGCF_964248195_17515.
- 2-Oxoglutarate + L-Aspartate <=> L-Glutamate + Oxaloacetate in the cytosol. Aspartate transaminase (EC 2.6.1.1), encoded by CLOINNGCF_964248195_00240 or CLOINNGCF_964248195_05330.
- L-Alanine + Oxaloacetate <=> L-Aspartate + Pyruvate in the cytosol. E L-alanine-alpha-keto acid aminotransferase (EC 2.6.1.12), encoded by CLOINNGCF_964248195_13960.
- L-Aspartate + ATP + L-Glutamine + H2O => AMP + L-Asparagine + L-Glutamate + H+ + Diphosphate in the cytosol. Asparagine synthase (glutamine-hydrolysing) (EC 6.3.5.4), encoded by CLOINNGCF_964248195_00620 or CLOINNGCF_964248195_01355 or CLOINNGCF_964248195_06325.
- L-Asparagine + H2O => L-Aspartate + Ammonium in the cytosol. L-asparaginase (EC 3.5.1.1, 3.5.1.38, 3.5.5.4), encoded by CLOINNGCF_964248195_01355 or CLOINNGCF_964248195_12520.
- L-Aspartate + ATP + Ammonium => AMP + L-Asparagine + H+ + Diphosphate in the cytosol. Asparagine synthetase (EC 6.3.1.1, 6.3.5.4), encoded by CLOINNGCF_964248195_07180.
- D-Aspartate <=> L-Aspartate in the cytosol. Aspartate racemase (EC 5.1.1.13), encoded by CLOINNGCF_964248195_11315.
- L-Aspartate => Fumarate + Ammonium in the cytosol. L-aspartase (EC 4.3.1.1), encoded by CLOINNGCF_964248195_00565.

Genes: CLOINNGCF_964248195_04520, CLOINNGCF_964248195_05485, CLOINNGCF_964248195_08470, CLOINNGCF_964248195_18130, CLOINNGCF_964248195_02905, CLOINNGCF_964248195_17515, CLOINNGCF_964248195_01355, CLOINNGCF_964248195_12520, CLOINNGCF_964248195_00620, CLOINNGCF_964248195_06325, CLOINNGCF_964248195_07180, CLOINNGCF_964248195_11315, CLOINNGCF_964248195_00565, CLOINNGCF_964248195_00240, CLOINNGCF_964248195_05330, CLOINNGCF_964248195_13960